Histidine Degradation in an organism or community that the file does not name
Subsystem of TBepimetabat3207Balanced (celawson87/reverseEcology), a genome-scale metabolic model of an organism or community that the file does not name. It holds 3 reactions and 3 genes.

reaction | equation | compartment | EC | gene rule | PMID
rxn01642: 4-imidazolone-5-propanoate amidohydrolase | H2O + 4-Imidazolone-5-propanoate => N-Formimino-L-glutamate | cytoplasm | 3.5.2.7 | kb|g.236056.CDS.975 | -
rxn01639: N-Formimino-L-glutamate formiminohydrolase | H2O + N-Formimino-L-glutamate => L-Glutamate + Formamide | cytoplasm | 3.5.3.8 | kb|g.236056.CDS.977 | -
rxn00867: L-Histidine ammonia-lyase | L-Histidine => NH3 + Urocanate | cytoplasm | 4.3.1.3 | kb|g.236056.CDS.976 | -

Genes: kb|g.236056.CDS.975, kb|g.236056.CDS.977, kb|g.236056.CDS.976